AGORA2 Helicobacter pylori HP260AFii: Vitamin A metabolism
Organism: Helicobacter pylori HP260AFii
4 reactions and 5 genes.
Reactions are grouped by the subsystem they have in other AGORA2 strains.

- NAD+ + All-trans-Retinol <-> H+ + NADH + All-trans-Retinal in the cytoplasm. Retinol Dehydrogenase (All-Trans) (EC 1.1.1.1, 1.1.1.105), encoded by HMPREF1449_RS09240 or HMPREF1449_RS09660.
- All-trans-Retinol <-> 11-cis-retinol in the cytoplasm. Retinol Isomerase (11-Cis) (EC 5.2.1.7), encoded by WP_001952863.1.
- Palmitoyl-CoA (n-C16:0CoA) + 11-cis-retinol <-> 11-Cis-Retinyl-Palmitate + CoA in the cytoplasm. Long-Chain-Alcohol O-Fatty-Acyltransferase (EC 2.3.1.75, 2.3.1.76, 2.3.1.135), encoded by WP_025448813.1 or HMPREF1449_RS03240.
- Acyl coenzyme A + All-trans-Retinol <-> Retinyl Ester + CoA + H+ in the cytoplasm. Acyl-CoA:retinol O-acyltransferase, encoded by HMPREF1449_RS03240 or WP_025448813.1.